One subsystem of Path2Models BMID000000140821, a genome-scale metabolic model of Alkaliphilus oremlandii (strain OhILAs): 3 reactions and 1 gene.
The model assigns no subsystems; reactions are grouped by the KEGG pathway of their KEGG reaction, so a group may be only a fragment of its pathway. Arrows are two-way because the pipeline did not curate directions.

1. D-threo-2,4-diaminopentanoate:NADP+ oxidoreductase(deaminating), EC 1.2.1.12, 1.4.1.12
   H(+) + NH4(+) + 2-amino-4-oxopentanoic acid zwitterion + NADPH <=> (2R,4S)-2,4-diazaniumylpentanoate + H2O + NADP(+)  (intracellular)

2. D-Ornithine 4,5-aminomutase, EC 5.4.3.5
   D-ornithinium(1+) <=> (2R,4S)-2,4-diazaniumylpentanoate  (intracellular)
   Genes: MetaCyc_GHBG_1726_MONOMER

3. ornithine racemase, EC 5.1.1.10, 5.1.1.12, 5.1.1.9
   L-ornithinium(1+) <=> D-ornithinium(1+)  (intracellular)

Subsystem: D-Arginine and D-ornithine metabolism